bin.5.orig (franciscozorrilla/metaGEM): Arginine and proline metabolism
Organism: an organism or community that the file does not name
21 reactions and 10 genes.
The model file names no subsystems; reactions are grouped by the subsystem or pathway that their identifiers have in BiGG, VMH, KEGG or MetaCyc, so a group may be only a fragment of its pathway.

1. Acetylglutamate kinase, EC 2.7.2.8
   N-Acetyl-L-glutamate + ATP → N-Acetyl-L-glutamyl 5-phosphate + ADP  (cytosol)
   Genes: NODE_3087_length_1729_cov_2_228196

2. N-acetyl-g-glutamyl-phosphate reductase, EC 1.2.1.38
   N-Acetyl-L-glutamate 5-semialdehyde + NADP+ + Phosphate ⇌ N-Acetyl-L-glutamyl 5-phosphate + H+ + NADPH  (cytosol)

3. Acetylornithine transaminase, EC 2.6.1.11
   N2-Acetyl-L-ornithine + 2-Oxoglutarate ⇌ N-Acetyl-L-glutamate 5-semialdehyde + L-Glutamate  (cytosol)
   Genes: NODE_3087_length_1729_cov_2_228196

4. Glutamate 5-kinase, EC 2.7.2.11
   ATP + L-Glutamate → ADP + L-Glutamate 5-phosphate  (cytosol)

5. Glutamate-5-semialdehyde dehydrogenase, EC 1.2.1.41
   L-Glutamate 5-phosphate + H+ + NADPH → L-Glutamate 5-semialdehyde + NADP+ + Phosphate  (cytosol)
   Genes: NODE_2052_length_2237_cov_2_383135

6. Adenosylmethionine decarboxylase, EC 4.1.1.50
   S-Adenosyl-L-methionine + H+ → S-Adenosylmethioninamine + CO2  (cytosol)

7. Spermidine synthase, EC 2.5.1.16
   S-Adenosylmethioninamine + Putrescine → 5-Methylthioadenosine + H+ + Spermidine  (cytosol)

8. 5  methylthioadenosine phosphorylase, EC 2.4.2.28
   5-Methylthioadenosine + Phosphate → Adenine + 5-Methylthio-5-deoxy-D-ribose 1-phosphate  (cytosol)

9. 5-methylthioribose-1-phosphate isomerase, EC 5.3.1.23
   5-Methylthio-5-deoxy-D-ribose 1-phosphate ⇌ 5-Methylthio-5-deoxy-D-ribulose 1-phosphate  (cytosol)
   Genes: NODE_737_length_4270_cov_2_187663

10. 5-Methylthio-5-deoxy-D-ribulose 1-phosphate dehydratase, EC 4.2.1.109
   5-Methylthio-5-deoxy-D-ribulose 1-phosphate → H2O + 2,3-diketo-5-methylthio-1-phosphopentane  (cytosol)

11. 2,3-diketo-5-methylthio-1-phosphopentane degradation reaction
   3 H2O + 2 NAD+ + 2,3-diketo-5-methylthio-1-phosphopentane → Formate + 4 H+ + 2 NADH + Phosphate + 2-keto-4-methylthiobutyrate  (cytosol)

12. Carbamoyl-phosphate synthase (glutamine-hydrolysing), EC 6.3.5.5
   2 ATP + L-Glutamine + H2O + Bicarbonate → 2 ADP + Carbamoyl phosphate + L-Glutamate + 2 H+ + Phosphate  (cytosol)
   Genes: NODE_6090_length_1152_cov_2_621696 or (NODE_1902_length_2336_cov_1_896537 and NODE_2140_length_2168_cov_2_034548)

13. Ornithine carbamoyltransferase, EC 2.1.3.3
   Carbamoyl phosphate + Ornithine ⇌ L-Citrulline + H+ + Phosphate  (cytosol)

14. Argininosuccinate synthase, EC 6.3.4.5
   L-Aspartate + ATP + L-Citrulline → AMP + N(omega)-(L-Arginino)succinate + H+ + Diphosphate  (cytosol)
   Genes: NODE_1740_length_2469_cov_2_203397

15. Argininosuccinate lyase, EC 4.3.2.1
   N(omega)-(L-Arginino)succinate ⇌ L-Arginine + Fumarate  (cytosol)
   Genes: NODE_1670_length_2535_cov_2_282258

16. Arginine decarboxylase, EC 4.1.1.19
   L-Arginine + H+ → Agmatine + CO2  (cytosol)
   Genes: NODE_6979_length_1064_cov_2_660059 or NODE_7016_length_1062_cov_1_988083

17. Ornithine Decarboxylase, EC 4.1.1.17
   H+ + Ornithine → CO2 + Putrescine  (cytosol)
   Genes: NODE_7016_length_1062_cov_1_988083

18. Putrescine Transaminase, EC 2.6.1.82
   2-Oxoglutarate + Putrescine → 4-Aminobutanal + L-Glutamate  (cytosol)

19. Aminobutyraldehyde dehydrogenase, EC 1.2.1.3
   4-Aminobutanal + H2O + NAD+ → 4-Aminobutanoate + 2 H+ + NADH  (cytosol)

20. 4-aminobutyrate transaminase, EC 2.6.1.19
   4-Aminobutanoate + 2-Oxoglutarate → L-Glutamate + Succinic semialdehyde  (cytosol)

21. Ornithine transaminase, EC 2.6.1.13
   2-Oxoglutarate + Ornithine → L-Glutamate + L-Glutamate 5-semialdehyde  (cytosol)